# De Novo Triacylglycerol Biosynthesis TG(15:0/18:3(9Z,12Z,15Z)/18:2(9Z,12Z)) (PW134202)

Organism: Mus musculus
Category: Metabolic
Propagated by homology from PW018347

## Reactions among these elements
1. Dihydroxyacetone phosphate + NADH => Glycerol 3-phosphate + NAD; catalysed by Glycerol-3-phosphate dehydrogenase [NAD(+)], cytoplasmic (Gpd1)
2. Pentadecanoyl-CoA + Glycerol 3-phosphate => Coenzyme A + LysoPA(15:0/0:0); catalysed by Glycerol-3-phosphate acyltransferase (Gpam), glycerol-3-phosphate acyltransferase
3. LysoPA(15:0/0:0) + α-Linolenoyl-CoA => Coenzyme A + PA(15:0/18:3(9Z,12Z,15Z)); catalysed by 1-Acyl-sn-glycerol-3-phosphate acyltransferase (Agpat2)
4. PA(15:0/18:3(9Z,12Z,15Z)) + Water => DG(15:0/18:3(9Z,12Z,15Z)/0:0) + Phosphate; catalysed by Phosphatidate phosphatase (Lpin1)
5. DG(15:0/18:3(9Z,12Z,15Z)/0:0) + Linoleoyl-CoA => TG(15:0/18:3(9Z,12Z,15Z)/18:2(9Z,12Z)) + Coenzyme A; catalysed by Diacylglycerol O-acyltransferase

## Proteins
Glycerol-3-phosphate dehydrogenase [NAD(+)], cytoplasmic (Gpd1, P13707)

## Metabolites
Coenzyme A; DG(15:0/18:3(9Z,12Z,15Z)/0:0); Dihydroxyacetone phosphate; Glycerol 3-phosphate; Hydrogen Ion; Linoleoyl-CoA; LysoPA(15:0/0:0); NAD; NADH; PA(15:0/18:3(9Z,12Z,15Z)); Pentadecanoyl-CoA; Phosphate; TG(15:0/18:3(9Z,12Z,15Z)/18:2(9Z,12Z)); Water; α-Linolenoyl-CoA

## Description
A triglyceride (TG, triacylglycerol, TAG, or triacylglyceride) is an ester derived from glycerol and three fatty acids. Triglycerides are the main constituents of body fat in humans and other animals, as well as vegetable fat. They are also present in the blood to enable the bidirectional transference of adipose fat and blood glucose from the liver, and are a major component of human skin oils. (Wikipedia) De novo biosynthesis of triglycerides is also known as the phosphatidic acid pathway, and it is mainly associated with the liver and adipose tissue. All membrane-localized enzymes are coloured dark green in the image. First, dihydroxyacetone phosphate (or glycerone phosphate) from glycolysis is used by the cytosolic enzyme glycerol-3-phosphate dehydrogenase [NAD(+)] to synthesize sn-glycerol 3-phosphate. Second, the mitochondrial outer membrane enzyme glycerol-3-phosphate acyltransferase esterifies an acyl-group to the sn-1 position of sn-glycerol 3-phosphate to form 1-acyl-sn-glycerol 3-phosphate (lysophosphatidic acid or LPA). The next three steps are localized to the endoplasmic reticulum membrane. The enzyme 1-acyl-sn-glycerol-3-phosphate acyltransferase converts LPA into phosphatidic acid (1,2-diacyl-sn-glycerol 3-phosphate) by esterifying an acyl-group to the sn-2 position of the glycerol backbone. Next, magnesium-dependent phosphatidate phosphatase catalyzes the conversion of phosphatidic acid into diacylglycerol. Last, the enzyme diacylglycerol O-acyltransferase synthesizes triacylglycerol from diacylglycerol and a fatty acyl-CoA.